A KEGG organism pathway
Organism: Sphingomonas sp. FARSPH (Prokaryotes > Bacteria > Alphaproteobacteria > Sphingomonas)
The steps and any description are KEGG's general ones. This genome's genes are matched to them by orthology.

## Genes
* rpoB (DM480_01645): DNA-directed RNA polymerase subunit beta [K03043; EC 2.7.7.6]
* rpoC (DM480_01650): DNA-directed RNA polymerase subunit beta' [K03046; EC 2.7.7.6]
* DM480_01845: DNA-directed RNA polymerase subunit alpha [K03040; EC 2.7.7.6]
* DM480_07015: DNA-directed RNA polymerase subunit omega [K03060; EC 2.7.7.6]

Name of this pathway: RNA polymerase - Sphingomonas sp. FARSPH
KEGG pathway sphf03020
Class: Genetic Information Processing > Transcription
